Skeletal Muscle ['T1(81375)'] (ACabbia/tissueModels-distance): Fatty acid activation
Organism: an organism or community that the file does not name
28 reactions and 8 genes.
The model file names no subsystems; reactions are grouped by the subsystem or pathway that their identifiers have in BiGG, VMH, KEGG or MetaCyc, so a group may be only a fragment of its pathway.

1. fatty-acid--CoA ligase
   ATP(4-) + coenzyme A(4-) + pentadecanoic acid <-> AMP(2-) + diphosphate(3-) + pentadecanoyl Coenzyme A  (cytoplasm)
   Genes: HGNC:3571 or HGNC:3569 or HGNC:3570 or HGNC:3570 or HGNC:16496 or HGNC:16496

2. fatty-acid--CoA ligase
   ATP(4-) + coenzyme A(4-) + margarate <-> AMP(2-) + heptadecanoyl coa + diphosphate(3-)  (cytoplasm)
   Genes: HGNC:3571 or HGNC:3569 or HGNC:3570 or HGNC:3570 or HGNC:16496 or HGNC:16496

3. fatty-acid--CoA ligase
   ATP(4-) + coenzyme A(4-) + trans-vaccenate <-> AMP(2-) + (11E)-octadecenoyl-CoA(4-) + diphosphate(3-)  (cytoplasm)
   Genes: HGNC:3569

4. fatty-acid--CoA ligase
   ATP(4-) + coenzyme A(4-) + elaidate <-> AMP(2-) + trans-2-octadecenoyl-CoA + diphosphate(3-)  (cytoplasm)
   Genes: HGNC:3569

5. fatty-acid--CoA ligase, EC 6.2.1.3
   ATP(4-) + coenzyme A(4-) + linoleate <-> AMP(2-) + linoleoyl-CoA + diphosphate(3-)  (cytoplasm)
   Genes: HGNC:24174 or HGNC:3569 or HGNC:3570 or HGNC:3571

6. fatty-acid--CoA ligase
   ATP(4-) + coenzyme A(4-) + linoelaidic acid (all trans C18:2) <-> AMP(2-) + linoelaidyl coenzyme A + diphosphate(3-)  (cytoplasm)
   Genes: HGNC:3569

7. fatty-acid--CoA ligase
   ATP(4-) + coenzyme A(4-) + gamma-linolenate <-> AMP(2-) + gamma-linolenoyl-CoA(4-) + diphosphate(3-)  (cytoplasm)
   Genes: HGNC:16496 or HGNC:16526 or HGNC:24174 or HGNC:3569 or HGNC:3570 or HGNC:3571

8. fatty-acid--CoA ligase, EC 6.2.1.3
   ATP(4-) + coenzyme A(4-) + alpha-linolenate <-> AMP(2-) + alpha-linolenoyl-CoA + diphosphate(3-)  (cytoplasm)
   Genes: HGNC:3569

9. fatty-acid--CoA ligase
   ATP(4-) + coenzyme A(4-) + all-cis-octadeca-6,9,12,15-tetraenoic acid <-> AMP(2-) + diphosphate(3-) + (6Z,9Z,12Z,15Z)-octadecatetraenoyl-CoA(4-)  (cytoplasm)
   Genes: HGNC:3569

10. fatty-acid--CoA ligase
   ATP(4-) + coenzyme A(4-) + all-cis-icosa-8,11,14-trienoate <-> AMP(2-) + all-cis-icosa-8,11,14-trienoyl-CoA + diphosphate(3-)  (cytoplasm)
   Genes: HGNC:3569

11. fatty-acid--CoA ligase
   ATP(4-) + coenzyme A(4-) + icosatetraenoic acid <-> AMP(2-) + (8Z,11Z,14Z,17Z)-icosatetraenoyl-CoA(4-) + diphosphate(3-)  (cytoplasm)
   Genes: HGNC:3569

12. fatty-acid--CoA ligase
   ATP(4-) + coenzyme A(4-) + all-cis-5,8,11,14,17-icosapentaenoate <-> AMP(2-) + diphosphate(3-) + (5Z,8Z,11Z,14Z,17Z)-icosapentaenoyl-CoA(4-)  (cytoplasm)
   Genes: HGNC:3569 or HGNC:16496

13. fatty-acid--CoA ligase, EC 6.2.1.24
   ATP(4-) + coenzyme A(4-) + phytanate <-> AMP(2-) + phytanoyl-CoA(4-) + diphosphate(3-)  (cytoplasm)
   Genes: HGNC:10996

14. fatty-acid--CoA ligase
   all-cis-docosa-7,10,13,16-tetraenoic acid + ATP(4-) + coenzyme A(4-) <-> (7Z,10Z,13Z,16Z)-docosatetraenoyl-CoA(4-) + AMP(2-) + diphosphate(3-)  (cytoplasm)
   Genes: HGNC:3569

15. fatty-acid--CoA ligase
   ATP(4-) + coenzyme A(4-) + (4Z,7Z,10Z,13Z,16Z)-docosa-4,7,10,13,16-pentaenoic acid <-> AMP(2-) + docosa-4,7,10,13,16-pentaenoyl coenzyme A + diphosphate(3-)  (cytoplasm)
   Genes: HGNC:3569

16. fatty-acid--CoA ligase
   ATP(4-) + (7Z,10Z,13Z,16Z,19Z)-docosapentaenoic acid + coenzyme A(4-) <-> AMP(2-) + (7Z,10Z,13Z,16Z,19Z)-docosapentaenoyl-CoA(4-) + diphosphate(3-)  (cytoplasm)
   Genes: HGNC:3569

17. fatty-acid--CoA ligase
   ATP(4-) + coenzyme A(4-) + tetracosatetraenoic acid n-6 <-> AMP(2-) + diphosphate(3-) + tetracosatetraenoyl coenzyme A  (cytoplasm)
   Genes: HGNC:3569

18. fatty-acid--CoA ligase
   ATP(4-) + coenzyme A(4-) + tetracosapentaenoic acid, n-6 <-> AMP(2-) + diphosphate(3-) + (6Z,9Z,12Z,15Z,18Z)-tetracosapentaenoyl-CoA(4-)  (cytoplasm)
   Genes: HGNC:3569 or HGNC:16496

19. fatty-acid--CoA ligase
   ATP(4-) + coenzyme A(4-) + (6Z,9Z,12Z,15Z,18Z)-tetracosapentaenoate <-> AMP(2-) + diphosphate(3-) + (6Z,9Z,12Z,15Z,18Z)-tetracosapentaenoyl-CoA  (cytoplasm)
   Genes: HGNC:3569

20. fatty-acid--CoA ligase
   ATP(4-) + coenzyme A(4-) + (6Z,9Z,12Z,15Z,18Z,21Z)-tetracosahexaenoate <-> AMP(2-) + diphosphate(3-) + (6Z,9Z,12Z,15Z,18Z,21Z)-tetracosahexaenoyl-CoA(4-)  (cytoplasm)
   Genes: HGNC:3569 or HGNC:16496

21. fatty-acid--CoA ligase (n-C26:0)
   ATP(4-) + coenzyme A(4-) + cerotate <-> AMP(2-) + hexacosanoyl-CoA(4-) + diphosphate(3-)  (cytoplasm)
   Genes: HGNC:3569

22. fatty-acid--CoA ligase (hexadecenoate)
   ATP(4-) + coenzyme A(4-) + palmitoleate -> AMP(2-) + (E)-hexadec-2-enoyl-CoA(4-) + diphosphate(3-)  (cytoplasm)
   Genes: HGNC:24174 or HGNC:3569

23. fatty-acid--CoA ligase
   ATP(4-) + coenzyme A(4-) + pristanic acid -> AMP(2-) + diphosphate(3-) + pristanoyl-CoA  (cytoplasm)
   Genes: HGNC:10996

24. fatty-acid--CoA ligase (arachidate, n-C20:0)
   arachidate + ATP(4-) + coenzyme A(4-) -> AMP(2-) + icosanoyl-CoA + diphosphate(3-)  (cytoplasm)
   Genes: HGNC:3569

25. fatty-acid--CoA ligase, EC 6.2.1.15
   arachidonate + ATP(4-) + coenzyme A(4-) -> AMP(2-) + arachidonoyl-CoA(4-) + diphosphate(3-)  (cytoplasm)
   Genes: HGNC:3570 or HGNC:3570 or HGNC:3569 or HGNC:3571 or HGNC:3571 or HGNC:16496 or HGNC:16496

26. fatty-acid--CoA ligase
   ATP(4-) + coenzyme A(4-) + lignocerate -> AMP(2-) + diphosphate(3-) + tetracosanoyl-CoA(4-)  (cytoplasm)
   Genes: HGNC:3569

27. fatty-acid--CoA ligase
   ATP(4-) + coenzyme A(4-) + (15Z)-tetracosenoate -> AMP(2-) + (15Z)-tetracosenoyl-CoA(4-) + diphosphate(3-)  (cytoplasm)
   Genes: HGNC:3569

28. fatty-acid--CoA ligase (butanoate, n-C4:0), mitochondrial, EC 6.2.1.2
   ATP(4-) + butyrate + coenzyme A(4-) -> AMP(2-) + butyryl-CoA(4-) + diphosphate(3-)  (mitochondrion)
   Genes: HGNC:18049